D-Glutamine and D-glutamate metabolism in Ruminococcus sp. CAG:579 (metagenomic species pangenome msp_0481)
Subsystem of Gut microbiome atlas model msp_0481, a genome-scale metabolic model of Ruminococcus sp. CAG:579 (metagenomic species pangenome msp_0481). It holds 3 reactions.
The model file names no subsystems; reactions are grouped by the subsystem or pathway that their identifiers have in BiGG, VMH, KEGG or MetaCyc, so a group may be only a fragment of its pathway.

1. L-Glutamate racemase (rxn00193), EC 5.1.1.3
   L-Glutamate ⇌ D-Glutamate  (cytosol)

2. UDP-N-acetylmuramoyl-L-alanine:D-glutamate ligase(ADP-forming) (rxn02008), EC 6.3.2.9
   ATP + D-Glutamate + UDP-N-acetylmuramoyl-L-alanine → ADP + Phosphate + H+ + UDP-N-acetylmuramoyl-L-alanyl-D-glutamate  (cytosol)

3. UDP-N-acetylmuramate:L-alanine ligase (ADP-forming) (rxn02286), EC 6.3.2.8
   ATP + L-Alanine + UDP-MurNAc → ADP + Phosphate + H+ + UDP-N-acetylmuramoyl-L-alanine  (cytosol)